# Cardiolipin Biosynthesis CL(14:0/20:2(11Z,14Z)/18:1(9Z)/18:2(9Z,12Z)) (SMP0201723, PW203416)

Organism: Homo sapiens
Category: Metabolic

## Summary
Cardiolipin (CL) is an important component of the inner mitochondrial membrane where it constitutes about 20% of the total lipid composition. It is essential for the optimal function of numerous enzymes that are involved in mitochondrial energy metabolism (Wikipedia). Cardiolipin biosynthesis occurs mainly in the mitochondria, but there also exists an alternative synthesis route for CDP-diacylglycerol that takes place in the endoplasmic reticulum. This second route may supplement this pathway. All membrane-localized enzymes are coloured dark green in the image. First, dihydroxyacetone phosphate (or glycerone phosphate) from glycolysis is used by the cytosolic enzyme glycerol-3-phosphate dehydrogenase [NAD(+)] to synthesize sn-glycerol 3-phosphate. Second, the mitochondrial outer membrane enzyme glycerol-3-phosphate acyltransferase esterifies an acyl-group to the sn-1 position of sn-glycerol 3-phosphate to form 1-acyl-sn-glycerol 3-phosphate (lysophosphatidic acid or LPA). Third, the enzyme 1-acyl-sn-glycerol-3-phosphate acyltransferase converts LPA into phosphatidic acid (PA or 1,2-diacyl-sn-glycerol 3-phosphate) by esterifying an acyl-group to the sn-2 position of the glycerol backbone. PA is then transferred to the inner mitochondrial membrane to continue cardiolipin synthesis. Fourth, magnesium-dependent phosphatidate cytidylyltransferase catalyzes the conversion of PA into CDP-diacylglycerol. Fifth, CDP-diacylglycerol--glycerol-3-phosphate 3-phosphatidyltransferase synthesizes phosphatidylglycerophosphate (PGP). Sixth, phosphatidylglycerophosphatase and protein-tyrosine phosphatase dephosphorylates PGP to form phosphatidylglycerol (PG). Last, cardiolipin synthase catalyzes the synthesis of cardiolipin by transferring a phosphatidyl group from a second CDP-diacylglycerol to PG. It requires a divalent metal cation cofactor.

## Proteins
Glycerol-3-phosphate dehydrogenase [NAD(+)], cytoplasmic (GPD1, P21695); 1-Acyl-sn-glycerol-3-phosphate acyltransferase epsilon (AGPAT5, Q9NUQ2); Phosphatidate cytidylyltransferase 2 (CDS2, O95674); CDP-diacylglycerol--glycerol-3-phosphate 3-phosphatidyltransferase, mitochondrial (PGS1, Q32NB8); Phosphatidylglycerophosphatase and protein-tyrosine phosphatase 1 (PTPMT1, Q8WUK0); Cardiolipin synthase (CRLS1, Q9UJA2); Glycerol-3-phosphate acyltransferase

## Genes in the diagram
GPAM

## Metabolites
CDP-DG(18:1(9Z)/18:2(9Z,12Z)); Coenzyme A; Cytidine monophosphate; Cytidine triphosphate; Dihydroxyacetone phosphate; Eicosadienoyl-CoA; Glycerol 3-phosphate; Hydrogen Ion; LysoPA(14:0/0:0); NAD; NADH; PA(14:0/20:2(11Z,14Z)); PG(16:0/16:0); Phosphate; Pyrophosphate; Tetradecanoyl-CoA ; Water

## Reactions among these elements
1. Dihydroxyacetone phosphate + NADH => Glycerol 3-phosphate + NAD; enzyme: Glycerol-3-phosphate dehydrogenase [NAD(+)], cytoplasmic (GPD1)
2. Tetradecanoyl-CoA  + Glycerol 3-phosphate => Coenzyme A + LysoPA(14:0/0:0); enzyme: Glycerol-3-phosphate acyltransferase (GPAM), glycerol-3-phosphate acyltransferase
3. LysoPA(14:0/0:0) + Eicosadienoyl-CoA => Coenzyme A + PA(14:0/20:2(11Z,14Z)); enzyme: 1-Acyl-sn-glycerol-3-phosphate acyltransferase epsilon

## References
PMID 16678169, PMID 21173190, PMID 22409430, PMID 18238778, PMID 24549054, PMID 7772607, PMID 14702039, PMID 17974005